Pyrimidine metabolism in Finegoldia magna
Subsystem of 1260.177 (emmamglass/Bacterial_Pathogens_GENRE_Database), a genome-scale metabolic model of Finegoldia magna. It holds 66 reactions and 70 genes.
The model file names no subsystems; reactions are grouped by the subsystem or pathway that their identifiers have in BiGG, VMH, KEGG or MetaCyc, so a group may be only a fragment of its pathway.
Identifiers like nmk:CHR53_23625 are KEGG genes, often of other species, which seem to stand in for this genome's matching genes.

1. 2',3'-Cyclic UMP 3'-nucleotidohydrolase (rxn19341_c), EC 3.1.4.16
   2',3'-Cyclic UMP + H2O ⇌ 3'-UMP + H+  (cytosol)
   Genes: nmk:CHR53_23625

2. 3'-nucleotidase (3'-UMP) (rxn17767_c), EC 3.1.3.6
   H2O + 3'-UMP → Phosphate + Uridine  (cytosol)
   Genes: nmk:CHR53_23625

3. Cytidine Deaminase (rxn33463_c), EC 3.5.4.5
   Cytidine + H2O + H+ ⇌ Uridine + NH3  (cytosol)
   Genes: fpr:FP2_09840 or fma:FMG_0735 or sagp:V193_04415

4. Uridine:Phosphate Alpha-D-Ribosyltransferase (rxn01366_c), EC 2.4.2.2, 2.4.2.3
   Phosphate + Uridine ⇌ Uracil + Ribose 1-phosphate  (cytosol)
   Genes: glo:Glov_2578 or fma:FMG_0391

5. deoxyuridine:orthophosphate 2-deoxy-D-ribosyltransferase (rxn01799_c), EC 2.4.2.1, 2.4.2.23, 2.4.2.3
   Phosphate + Deoxyuridine ⇌ Uracil + deoxyribose-1-phosphate  (cytosol)
   Genes: glo:Glov_2578 or apv:Apar_0977 or fma:FMG_0404 or fma:FMG_0391

6. UMP diphosphorylase (rxn29942_c), EC 2.4.2.9
   Uracil + PRPP → PPi + H+ + UMP  (cytosol)
   Genes: fma:FMG_1081

7. Rxnqt-4150 (rxn31059_c), EC 3.1.3.5
   UMP + H2O → Phosphate + Uridine  (cytosol)
   Genes: nmk:CHR53_23625 or flu:CHH17_05025 or bsm:BSM4216_1279 or bana:BARAN1_0251 or panc:E2636_11675 or ocn:CUC15_17340 or gpa:GPA_27650

8. ITP:uridine 5'-phosphotransferase (rxn00715_c), EC 2.7.1.48
   ITP + Uridine ⇌ IDP + H+ + UMP  (cytosol)
   Genes: fma:FMG_1450 or fma:FMG_0602

9. ITP:cytidine 5'-phosphotransferase (rxn00707_c), EC 2.7.1.48
   ITP + Cytidine ⇌ CMP + H+ + IDP  (cytosol)
   Genes: fma:FMG_1450 or fma:FMG_0602

10. Ump Kinase (rxn32095_c), EC 2.7.4.14, 2.7.4.22, 2.7.4.4
   ATP + H+ + UMP ⇌ ADP + UDP  (cytosol)
   Genes: fma:FMG_0828 or fma:FMG_0708

11. dUTP:uridine 5'-phosphotransferase (rxn01679_c), EC 2.7.1.48
   Uridine + dUTP ⇌ H+ + UMP + dUDP  (cytosol)
   Genes: fma:FMG_1450 or fma:FMG_0602

12. dGTP:uridine 5'-phosphotransferase (rxn01370_c), EC 2.7.1.48
   dGTP + Uridine ⇌ H+ + UMP + dGDP  (cytosol)
   Genes: fma:FMG_1450 or fma:FMG_0602

13. GTP:uridine 5'-phosphotransferase (rxn38833_c), EC 2.7.1.48
   GTP + Uridine ⇌ GDP + H+ + UMP  (cytosol)
   Genes: fma:FMG_1450 or fma:FMG_0602

14. UTP:uridine 5'-phosphotransferase (rxn00712_c), EC 2.7.1.48
   UTP + Uridine ⇌ UDP + H+ + UMP  (cytosol)
   Genes: fma:FMG_1450 or fma:FMG_0602

15. dCTP:uridine 5'-phosphotransferase (rxn01674_c), EC 2.7.1.48
   Uridine + dCTP ⇌ H+ + UMP + dCDP  (cytosol)
   Genes: fma:FMG_1450 or fma:FMG_0602

16. dTTP:uridine 5'-phosphotransferase (rxn01516_c), EC 2.7.1.48
   Uridine + TTP ⇌ H+ + UMP + dTDP  (cytosol)
   Genes: fma:FMG_1450 or fma:FMG_0602

17. ATP:uridine 5'-phosphotransferase (rxn38831_c), EC 2.7.1.48
   ATP + Uridine ⇌ ADP + H+ + UMP  (cytosol)
   Genes: fma:FMG_1450 or fma:FMG_0602

18. dATP:uridine 5'-phosphotransferase (rxn01129_c), EC 2.7.1.48
   dATP + Uridine ⇌ H+ + UMP + dADP  (cytosol)
   Genes: fma:FMG_1450 or fma:FMG_0602

19. dATP:cytidine 5'-phosphotransferase (rxn01128_c), EC 2.7.1.48
   dATP + Cytidine ⇌ CMP + H+ + dADP  (cytosol)
   Genes: fma:FMG_1450 or fma:FMG_0602

20. Thymidylate Kinase (rxn33672_c), EC 2.7.4.12, 2.7.4.13, 2.7.4.9
   ATP + H+ + dTMP ⇌ dTDP + ADP  (cytosol)
   Genes: fma:FMG_1129

21. dTTP:cytidine 5'-phosphotransferase (rxn01515_c), EC 2.7.1.48
   TTP + Cytidine ⇌ CMP + H+ + dTDP  (cytosol)
   Genes: fma:FMG_1450 or fma:FMG_0602

22. 2'-Deoxycytidine diphosphate:oxidized-thioredoxin 2'-oxidoreductase (rxn30430_c), EC 1.17.4.1
   CDP + trdrd ⇌ dCDP + H2O + trdox  (cytosol)
   Genes: fma:FMG_1236 or fma:FMG_1316

23. Cytidylate Kinase (rxn28376_c), EC 2.7.4.14, 2.7.4.25
   ATP + H+ + dCMP ⇌ ADP + dCDP  (cytosol)
   Genes: fma:FMG_0828

24. dCTP:cytidine 5'-phosphotransferase (rxn01705_c), EC 2.7.1.48
   dCTP + Cytidine ⇌ CMP + H+ + dCDP  (cytosol)
   Genes: fma:FMG_1450 or fma:FMG_0602

25. dCDP nucleotidohydrolase (rxn01221_c), EC 3.6.1.12, 3.6.1.6
   H2O + dCDP → Phosphate + 2 H+ + dCMP  (cytosol)
   Genes: sulf:CAP31_09545

26. 5'-Nucleotidase (Dcmp) (rxn29952_c), EC 3.1.3.-, 3.1.3.5
   dCMP + H2O → Phosphate + Deoxycytidine  (cytosol)
   Genes: nmk:CHR53_23625 or flu:CHH17_05025 or bsm:BSM4216_1279 or bana:BARAN1_0251 or panc:E2636_11675 or ocn:CUC15_17340 or gpa:GPA_27650

27. Deoxycytidine aminohydrolase (rxn01800_c), EC 3.5.4.14, 3.5.4.5
   Deoxycytidine + H2O + H+ ⇌ Deoxyuridine + NH3  (cytosol)
   Genes: fpr:FP2_09840 or fma:FMG_0735 or sagp:V193_04415

28. ATP:deoxyuridine 5'-phosphotransferase (rxn01518_c), EC 2.7.1.21
   ATP + Deoxyuridine ⇌ ADP + H+ + dUMP  (cytosol)
   Genes: fma:FMG_0715

29. 5'-Nucleotidase (Dump) (rxn29956_c), EC 3.1.3.5
   dUMP + H2O → Phosphate + Deoxyuridine  (cytosol)
   Genes: nmk:CHR53_23625 or flu:CHH17_05025 or bsm:BSM4216_1279 or bana:BARAN1_0251 or panc:E2636_11675 or ocn:CUC15_17340 or gpa:GPA_27650

30. ATP:dUMP phosphotransferase (rxn30447_c), EC 2.7.4.4, 2.7.4.9
   ATP + H+ + dUMP ⇌ dUDP + ADP  (cytosol)
   Genes: fma:FMG_1129

31. 2'-Deoxyuridine 5'-diphosphate:oxidized-thioredoxin (rxn30431_c), EC 1.17.4.1
   UDP + trdrd ⇌ H2O + dUDP + trdox  (cytosol)
   Genes: fma:FMG_1236 or fma:FMG_1316

32. dUTP:cytidine 5'-phosphotransferase (rxn01706_c), EC 2.7.1.48
   dUTP + Cytidine ⇌ CMP + H+ + dUDP  (cytosol)
   Genes: fma:FMG_1450 or fma:FMG_0602

33. Thioredoxin Reductase (Nadph) (rxn32758_c), EC 1.6.4.5, 1.8.1.9
   trdox + NADPH + H+ ⇌ trdrd + NADP  (cytosol)
   Genes: hlc:CHINAEXTREME10590 or goq:ACH46_10195 or bts:Btus_0360 or chy:CHY_0560 or pmn:PMN2A_0758 or fma:FMG_0437

34. 2'-Deoxyuridine 5'-Triphosphate:Oxydized-Thioredoxin 2'-Oxidoreductase (rxn05235_c), EC 1.17.4.2
   CTP + trdrd ⇌ H2O + dCTP + trdox  (cytosol)
   Genes: cace:CACET_c36640

35. dCTP nucleotidohydrolase (rxn01222_c), EC 3.6.1.12, 3.6.1.65, 3.6.1.9
   dCTP + H2O → PPi + 2 H+ + dCMP  (cytosol)
   Genes: sulf:CAP31_09545

36. Dcmp Aminohydrolase (rxn31917_c), EC 3.5.4.12
   H2O + H+ + dCMP ⇌ NH3 + dUMP  (cytosol)
   Genes: fma:FMG_1571

37. 5,10-Methylenetetrahydrofolate,Nadph:Dump C-Methyltransferase (rxn04464_c), EC 2.1.1.148
   5-10-Methylenetetrahydrofolate + dUMP + FADH2 ⇌ FAD + Tetrahydrofolate + dTMP  (cytosol)
   Genes: fma:FMG_0416

38. 5'-nucleotidase (dTMP) (rxn29955_c), EC 3.1.3.35, 3.1.3.5
   dTMP + H2O → Thymidine + Phosphate  (cytosol)
   Genes: nmk:CHR53_23625 or flu:CHH17_05025 or bsm:BSM4216_1279 or bana:BARAN1_0251 or panc:E2636_11675 or ocn:CUC15_17340 or gpa:GPA_27650

39. ATP:thymidine 5'-phosphotransferase (rxn01143_c), EC 2.7.1.21
   Thymidine + ATP ⇌ dTMP + ADP + H+  (cytosol)
   Genes: fma:FMG_0715

40. 2'-Deoxyuridine 5'-Triphosphate:Oxydized-Thioredoxin 2'-Oxidoreductase (rxn05236_c), EC 1.17.4.2
   UTP + trdrd ⇌ dUTP + H2O + trdox  (cytosol)
   Genes: cace:CACET_c36640

41. Dutp Pyrophosphatase (rxn32257_c), EC 3.6.1.19, 3.6.1.23
   H2O + dUTP → PPi + 2 H+ + dUMP  (cytosol)
   Genes: fma:FMG_0573 or fma:FMG_0760

42. dGTP:cytidine 5'-phosphotransferase (rxn01510_c), EC 2.7.1.48
   dGTP + Cytidine ⇌ CMP + H+ + dGDP  (cytosol)
   Genes: fma:FMG_1450 or fma:FMG_0602

43. Cytidine-5'-Monophosphate Phosphohydrolase (rxn32982_c), EC 3.1.3.5, 3.1.3.91
   H2O + CMP → Phosphate + Cytidine  (cytosol)
   Genes: nmk:CHR53_23625 or flu:CHH17_05025 or bsm:BSM4216_1279 or bana:BARAN1_0251 or panc:E2636_11675 or ocn:CUC15_17340 or gpa:GPA_27650

44. UTP:cytidine 5'-phosphotransferase (rxn00368_c), EC 2.7.1.48
   UTP + Cytidine ⇌ UDP + CMP + H+  (cytosol)
   Genes: fma:FMG_1450 or fma:FMG_0602

45. ATP:cytidine 5'-phosphotransferase (rxn00365_c), EC 2.7.1.-, 2.7.1.213, 2.7.1.48
   ATP + Cytidine ⇌ ADP + CMP + H+  (cytosol)
   Genes: fma:FMG_1450 or fma:FMG_0602

46. GTP:cytidine 5'-phosphotransferase (rxn00369_c), EC 2.7.1.-, 2.7.1.48
   GTP + Cytidine ⇌ GDP + CMP + H+  (cytosol)
   Genes: fma:FMG_1450 or fma:FMG_0602

47. 2',3'-Cyclic CMP 3'-nucleotidohydrolase (rxn19340_c), EC 3.1.4.16
   2',3'-Cyclic CMP + H2O ⇌ 3'-CMP + H+  (cytosol)
   Genes: nmk:CHR53_23625

48. 3'-nucleotidase (3'-cMP) (rxn17766_c), EC 3.1.3.6
   H2O + 3'-CMP → Phosphate + Cytidine  (cytosol)
   Genes: nmk:CHR53_23625

49. UTP:RNA uridylyltransferase (rxn05848_c), EC 2.7.7.48, 2.7.7.52, 2.7.7.6
   PPi → UTP  (cytosol)
   Genes: fma:FMG_1117 or fma:FMG_0181 or fma:FMG_0658 or coo:CCU_27490 or fma:FMG_1118

50. CTP synthase (rxn33242_c), EC 6.3.4.2
   H2O + ATP + L-Glutamine + UTP → ADP + Phosphate + L-Glutamate + CTP + 2 H+  (cytosol)
   Genes: fma:FMG_0991 or hhm:BN341_18130

51. Utp:Ammonia Ligase (Adp-Forming) (rxn32058_c), EC 6.3.4.2
   ATP + NH3 + UTP → ADP + Phosphate + CTP + 2 H+  (cytosol)
   Genes: fma:FMG_0991 or hhm:BN341_18130

52. Ctp:Rna Cytidylyltransferase (Dna-Directed) (rxn05847_c), EC 2.7.7.48, 2.7.7.6
   PPi → CTP  (cytosol)
   Genes: fma:FMG_1117 or fma:FMG_0181 or fma:FMG_0658 or coo:CCU_27490 or fma:FMG_1118

53. Deoxycytidine Triphosphate:Dna Deoxynucleotidyltransferase (Dna-Directed) (rxn05818_c), EC 2.7.7.7
   PPi → dCTP  (cytosol)
   Genes: taf:THA_1713 or sti:Sthe_0940 or fma:FMG_0731 or fma:FMG_0343 or fma:FMG_1126 or san:gbs1312 or tta:Theth_0585 or fma:FMG_1003 or rgn:RGna_12450 or fma:FMG_0787 or mesp:C1M53_11155 or fma:FMG_0512 or lbj:LBJ_3001 or fma:FMG_0002

54. Deoxythymidine Triphosphate:Dna Deoxynucleotidyltransferase (Dna-Directed) (rxn05819_c), EC 2.7.7.7
   PPi → TTP  (cytosol)
   Genes: taf:THA_1713 or sti:Sthe_0940 or fma:FMG_0731 or fma:FMG_0343 or fma:FMG_1126 or san:gbs1312 or tta:Theth_0585 or fma:FMG_1003 or rgn:RGna_12450 or fma:FMG_0787 or mesp:C1M53_11155 or fma:FMG_0512 or lbj:LBJ_3001 or fma:FMG_0002

55. OPRT (rxn38243_c), EC 2.4.2.10
   Orotidylic acid + PPi + H+ ⇌ Orotate + PRPP  (cytosol)
   Genes: fma:FMG_0726

56. (S)-Dihydroorotate:Nad+ Oxidoreductase (rxn01361_c), EC 1.3.1.14, 1.3.3.2
   NAD + S-Dihydroorotate ⇌ NADH + H+ + Orotate  (cytosol)
   Genes: fma:FMG_0725 or tsu:Tresu_2513

57. Polyribonucleotide:Phosphate Uridylyltransferase (rxn05843_c), EC 2.7.7.8
   Phosphate → UDP  (cytosol)
   Genes: oat:OAN307_c46250 or ped:ING2D1G_0790 or fma:FMG_0761

58. Polyribonucleotide:Phosphate Cytidylyltransferase (rxn05845_c), EC 2.7.7.8
   Phosphate → CDP  (cytosol)
   Genes: oat:OAN307_c46250 or ped:ING2D1G_0790 or fma:FMG_0761

59. Cytidylate Kinase (rxn27766_c), EC 2.7.4.14, 2.7.4.25
   ATP + CMP + H+ ⇌ ADP + CDP  (cytosol)
   Genes: fma:FMG_0828

60. Cytidine-5'-Monophosphate Phosphoribohydrolase (rxn15049_c), EC 3.2.2.10
   H2O + CMP ⇌ Cytosine + alpha-D-Ribose 5-phosphate  (cytosol)
   Genes: hmar:HVMH_2005

61. 3-Hydroxypropionate:Nadp+ Oxidoreductase (rxn16149_c), EC 1.1.1.-, 1.1.1.298
   Hydracrylic acid + NADP ⇌ 3-Oxopropanoate + NADPH + H+  (cytosol)
   Genes: mse:Msed_1993

62. R09982 (rxn16828_c)
   (2Z)-3-aminoprop-2-enoate → (2Z)-3-aminoprop-2-eneperoxoic acid  (cytosol)
   Genes: aci:ACIAD0029

63. ODCase (rxn38244_c), EC 4.1.1.23
   H+ + Orotidylic acid → CO2 + UMP  (cytosol)
   Genes: fma:FMG_0723

64. CARBPSYN-RXN (rxn38060_c), EC 6.3.5.5
   H2O + 2 ATP + L-Glutamine + H2CO3 → 2 ADP + Phosphate + L-Glutamate + 2 H+ + Carbamoylphosphate  (cytosol)
   Genes: haxi:HAALTHF_04080n

65. ASPCARBTRANS-RXN (rxn35448_c), EC 2.1.3.2
   L-Aspartate + Carbamoylphosphate → Phosphate + H+ + N-Carbamoyl-L-aspartate  (cytosol)
   Genes: fma:FMG_0721 or fma:FMG_0720

66. Dihydroorotase (rxn35449_c), EC 3.5.2.3
   N-Carbamoyl-L-aspartate + H+ ⇌ S-Dihydroorotate + H2O  (cytosol)
   Genes: fma:FMG_0722